Terpenoid backbone biosynthesis in Homo sapiens
Subsystem of blankName (saracardoso/Metabolic_Models), a genome-scale metabolic model of Homo sapiens. It holds 10 reactions and 8 genes.

- acetoacetyl-CoA + acetyl-CoA + H2O => CoA + H+ + HMG-CoA in the mitochondria. MAR01573 (EC 2.3.3.10), encoded by HMGCS2. PMID 11479731, 11087424, 11108725, 1358203, 7893153. KEGG R01978; MetaNetX MNXR100660, MNXR107257.
- farnesyl-PP + 7 isopentenyl-pPP => all-trans-decaprenyl-diphosphate + 7 PPi in the cytosol. MAR06901 (EC 2.5.1.91), encoded by PDSS1 or PDSS2. KEGG R09249; MetaNetX MNXR97778.
- 4-hydroxybenzoate + all-trans-decaprenyl-diphosphate => 3-decaprenyl-4-hydroxybenzoate + PPi in the mitochondria. MAR06903 (EC 2.5.1.39), encoded by COQ2. KEGG R07273; MetaNetX MNXR110956.
- 3-decaprenyl-4-hydroxybenzoate + H+ + NADPH + O2 => 3,4-dihydroxy-5-all-trans-decaprenylbenzoate + H2O + NADP+ in the mitochondria. MAR06904 (EC 1.14.13.-), encoded by COQ6.
- 3,4-dihydroxy-5-all-trans-decaprenylbenzoate + SAM => 3-methoxy-4-hydroxy-5-all-trans-decaprenylbenzoate + H+ + SAH in the mitochondria. MAR06905 (EC 2.1.1.114), encoded by COQ3.
- 3-methoxy-4-hydroxy-5-all-trans-decaprenylbenzoate + H+ => 2-methoxy-6-(all-trans-decaprenyl)phenol + CO2 in the mitochondria. MAR06906 (EC 4.1.1.-), no gene assigned.
- 2-methoxy-6-(all-trans-decaprenyl)phenol + H+ + NADPH + O2 => 2-methoxy-6-all trans-decaprenyl-2-methoxy-1,4-benzoquinol + H2O + NADP+ in the mitochondria. MAR06907 (EC 1.14.13.-), encoded by COQ6.
- 2-methoxy-6-all trans-decaprenyl-2-methoxy-1,4-benzoquinol + SAM => 6-methoxy-3-methyl-2-all-trans-decaprenyl-1,4-benzoquinol + H+ + SAH in the mitochondria. MAR06908 (EC 2.1.1.201), encoded by COQ5.
- 6-methoxy-3-methyl-2-all-trans-decaprenyl-1,4-benzoquinol + H+ + NADPH + O2 => 3-demethylubiquinol-10 + H2O + NADP+ in the mitochondria. MAR06909 (EC 1.14.-.-), encoded by COQ7.
- 3-demethylubiquinol-10 + SAM => H+ + SAH + ubiquinol in the mitochondria. MAR06910 (EC 2.1.1.64), encoded by COQ3. MetaNetX MNXR122729.